Beta-alanine metabolism in Salmonella enterica subsp enterica serovar Agona str 12 A 06
Subsystem of AGORA2 Salmonella enterica subsp enterica serovar Agona str 12 A 06, a genome-scale metabolic model of Salmonella enterica subsp enterica serovar Agona str 12 A 06, version 2.01. It holds 8 reactions and 18 genes.

1. Aminobutyraldehyde Dehydrogenase, EC 1.2.1.-, 1.2.1.19, 1.2.1.3
   4-Aminobutanal + H2O + NAD+ => 4-Aminobutanoate + 2 H+ + NADH  (cytosol)
   Genes: (SA12_RS04950 or WP_001097674.1 or WP_001075642.1 or WP_000985847.1 or WP_000153505.1 or WP_000183988.1) or SA12_RS10640 or (WP_001289141.1 or WP_000799940.1 or SA12_RS08950)

2. 4-Aminobutyraldehyde:nad[c]+ oxidoreductase, EC 1.2.1.3
   4-Aminobutanal + H2O + NADP+ <=> 4-Aminobutanoate + 2 H+ + NADPH  (cytosol)
   Genes: WP_000985847.1 or WP_001075642.1 or WP_000153505.1 or WP_001097674.1 or SA12_RS04950 or WP_000183988.1

3. Aspartate 1-Decarboxylase, EC 4.1.1.11, 4.1.1.15
   L-aspartate + H+ => beta-alanine + CO2  (cytosol)
   Genes: 1265612.3.4457.peg

4. beta-Alanyl-N(pai)-methyl-L-histidine hydrolase
   Anserine + H2O <=> 3-Methylhistidine + beta-alanine  (cytosol)
   Genes: WP_000444529.1

5. N-(D-1-carboxyethyl)-beta-alanine:NAD+ oxidoreductase(beta-alanine-forming)
   beta-Alanopine + H2O + NAD+ <=> beta-alanine + H+ + NADH + Pyruvate  (cytosol)
   Genes: WP_000624379.1 or SA12_RS05475

6. N-Acetyl-beta-alanine amidohydrolase
   H2O + N-Acetyl-beta-alanine <=> Acetate + beta-alanine  (cytosol)
   Genes: WP_000271186.1 or SA12_RS01225

7. beta-Alanyl-CoA cmmonia-lyase
   beta-Alanyl-CoA <=> H+ + Ammonium + acryloyl-CoA(4-)  (cytosol)
   Genes: SA12_RS19255 or WP_001230059.1

8. Beta-Aminopropion Aldehyde:NAD+ Oxidoreductase
   beta-Aminopropion aldehyde + H2O + NAD+ => beta-alanine + 2 H+ + NADH  (cytosol)
   Genes: WP_000183988.1 or WP_001097674.1 or SA12_RS04950 or WP_000153505.1 or WP_001075642.1 or WP_000985847.1